Vitamin B6 metabolism in Lactobacillus rhamnosus (strain Lc 705)
Subsystem of Path2Models BMID000000141617, a genome-scale metabolic model of Lactobacillus rhamnosus (strain Lc 705). It holds 10 reactions and 5 genes.
The model assigns no subsystems; reactions are grouped by the KEGG pathway of their KEGG reaction, so a group may be only a fragment of its pathway. Arrows are two-way because the pipeline did not curate directions.

- H(+) + pyridoxamine 5'-phosphate(1-) + ADP <=> ATP + pyridoxaminium(1+) in the intracellular. ATP:pyridoxal 5'-phosphotransferase (EC 2.7.1.35), encoded by LC705_00572 or MetaCyc_GHIC_2265_MONOMER.
- H2O + pyridoxamine 5'-phosphate(1-) <=> pyridoxaminium(1+) + phosphate in the intracellular. pyridoxamine-5'-phosphate phosphohydrolase (EC 3.1.3.74), encoded by LC705_00572.
- H(+) + pyridoxine 5'-phosphate(2-) + ADP <=> ATP + pyridoxine in the intracellular. ATP:pyridoxine 5'-phosphotransferase (EC 2.7.1.-, 2.7.1.35), encoded by LC705_00572.
- H2O + pyridoxine 5'-phosphate(2-) <=> pyridoxine + phosphate in the intracellular. pyridoxine-5'-phosphate phosphohydrolase (EC 3.1.3.74), encoded by LC705_00572.
- H2O + 4-(phosphonooxy)-L-threonine <=> 4-hydroxy-L-threonine + phosphate in the intracellular. O-Phospho-4-hydroxy-L-threonine phospho-lyase (adding water) (EC 4.2.3.1), encoded by LC705_02161.
- dioxygen + pyridoxine 5'-phosphate(2-) <=> pyridoxal 5'-phosphate + hydrogen peroxide in the intracellular. Pyridoxine 5-phosphate:oxygen oxidoreductase (EC 1.4.3.5), no gene assigned.
- H(+) + pyridoxal 5'-phosphate + ADP <=> ATP + pyridoxal in the intracellular. ATP:pyridoxal 5'-phosphotransferase (EC 2.7.1.35), encoded by LC705_00572 or MetaCyc_GHIC_2265_MONOMER.
- pyridoxal + phosphate <=> pyridoxal 5'-phosphate + H2O in the intracellular. pyridoxal-5'-phosphate phosphohydrolase (EC 3.1.3.74), encoded by LC705_00572.
- H2O + pyridoxamine 5'-phosphate(1-) + dioxygen <=> NH4(+) + pyridoxal 5'-phosphate + hydrogen peroxide in the intracellular. Pyridoxamine-5'-phosphate:oxygen oxidoreductase (deaminating) (EC 1.4.3.5), no gene assigned.
- H(+) + NADH(2-) + 4-pyridoxolactone <=> pyridoxal + NAD(+) in the intracellular. Pyridoxal:NAD+ 4-oxidoreductase (EC 1.1.1.107), encoded by MetaCyc_GHIC_1680_MONOMER or MetaCyc_GHIC_1682_MONOMER.

Genes: LC705_00572, MetaCyc_GHIC_2265_MONOMER, LC705_02161, MetaCyc_GHIC_1680_MONOMER, MetaCyc_GHIC_1682_MONOMER